Pyrimidine metabolism in an organism or community that the file does not name
Subsystem of BIN_10_SEED_model (celawson87/reverseEcology), a genome-scale metabolic model of an organism or community that the file does not name. It holds 20 reactions and 16 genes.
The model file names no subsystems; reactions are grouped by the subsystem or pathway that their identifiers have in BiGG, VMH, KEGG or MetaCyc, so a group may be only a fragment of its pathway.

1. ATP:nucleoside-diphosphate phosphatransferase (rxn01678_c0), EC 2.7.4.6
   ATP + dUDP <-> dUTP + ADP  (cytosol_0)
   Genes: kb|g.261665.CDS.954

2. dUTP nucleotidohydrolase (rxn01519_c0), EC 3.6.1.23
   dUTP + H2O -> PPi + dUMP  (cytosol_0)
   Genes: kb|g.261665.CDS.607

3. ATP:deoxyuridine 5'-phosphotransferase (rxn01518_c0), EC 2.7.1.21
   Deoxyuridine + ATP <-> dUMP + ADP  (cytosol_0)
   Genes: kb|g.261665.CDS.1043

4. Orotidine-5'-phosphate carboxy-lyase (rxn00710_c0), EC 4.1.1.23
   H+ + Orotidylic acid -> UMP + CO2  (cytosol_0)
   Genes: kb|g.261665.CDS.1062

5. ATP:nucleoside-diphosphate phosphatransferase (rxn00117_c0), EC 2.7.4.6
   ATP + UDP <-> UTP + ADP  (cytosol_0)
   Genes: kb|g.261665.CDS.954

6. UTP:ammonia ligase(ADP-forming) (rxn00410_c0), EC 6.3.4.2
   ATP + NH3 + UTP <-> 2 H+ + Phosphate + ADP + CTP  (cytosol_0)
   Genes: kb|g.261665.CDS.391

7. ATP:nucleoside-diphosphate phosphatransferase (rxn00409_c0), EC 2.7.4.6
   ATP + CDP <-> ADP + CTP  (cytosol_0)
   Genes: kb|g.261665.CDS.954

8. UTP:ammonia ligase(ADP-forming) (rxn00412_c0), EC 6.3.4.2
   ATP + H2O + UTP + L-Glutamine -> 2 H+ + Phosphate + L-Glutamate + ADP + CTP  (cytosol_0)
   Genes: kb|g.261665.CDS.391

9. ATP:thymidine 5'-phosphotransferase (rxn01143_c0), EC 2.7.1.21
   ATP + Thymidine <-> dTMP + ADP  (cytosol_0)
   Genes: kb|g.261665.CDS.1043

10. ATP:nucleoside-diphosphate phosphatransferase (rxn01673_c0), EC 2.7.4.6
   ATP + dCDP <-> dCTP + ADP  (cytosol_0)
   Genes: kb|g.261665.CDS.954

11. Cytidine aminohydrolase (rxn01368_c0), EC 3.5.4.5
   Cytidine + H+ + H2O -> Uridine + NH3  (cytosol_0)
   Genes: kb|g.261665.CDS.525

12. UMP:pyrophosphate phosphoribosyltransferase (rxn00711_c0), EC 2.4.2.9
   Uracil + PRPP -> UMP + PPi  (cytosol_0)
   Genes: kb|g.261665.CDS.1069 and kb|g.261665.CDS.1069

13. Uracil hydro-lyase (adding D-ribose 5-phosphate) (rxn00776_c0), EC 4.2.1.70
   Uracil + ribose-5-phosphate -> H2O + Pseudouridine 5'-phosphate  (cytosol_0)
   Genes: (unknown gene and kb|g.261665.CDS.942) or unknown genes and kb|g.261665.CDS.150 and unknown genes

14. (S)-Dihydroorotate:oxygen oxidoreductase (rxn01360_c0), EC 1.3.99.11
   S-Dihydroorotate + O2 -> Orotate + H2O2  (cytosol_0)
   Genes: kb|g.261665.CDS.1064 and kb|g.261665.CDS.1063

15. (S)-Dihydroorotate amidohydrolase (rxn01465_c0), EC 3.5.2.3
   H2O + S-Dihydroorotate <-> H+ + N-Carbamoyl-L-aspartate  (cytosol_0)
   Genes: kb|g.261665.CDS.1067

16. Deoxycytidine aminohydrolase (rxn01800_c0), EC 3.5.4.5
   H+ + H2O + Deoxycytidine -> Deoxyuridine + NH3  (cytosol_0)
   Genes: kb|g.261665.CDS.525

17. Thymidine:orthophosphate deoxyribosyltransferase (rxn01146_c0), EC 2.4.2.4
   H+ + Thymidine + Phosphate <-> Thymine + deoxyribose-1-phosphate  (cytosol_0)
   Genes: kb|g.261665.CDS.524

18. Carbon-dioxide:L-glutamine amido-ligase (ADP-forming, (rxn00414_c0), EC 6.3.5.5
   2 ATP + H2O + L-Glutamine + H2CO3 -> H+ + Phosphate + Carbamoylphosphate + L-Glutamate + 2 ADP  (cytosol_0)
   Genes: kb|g.261665.CDS.1066 and kb|g.261665.CDS.1065

19. Carbamoyl-phosphate:L-aspartate carbamoyltransferase (rxn01018_c0), EC 2.1.3.2
   L-Aspartate + Carbamoylphosphate -> 2 H+ + Phosphate + N-Carbamoyl-L-aspartate  (cytosol_0)
   Genes: kb|g.261665.CDS.1068

20. ATP:nucleoside-diphosphate phosphatransferase (rxn01512_c0), EC 2.7.4.6
   ATP + dTDP <-> TTP + ADP  (cytosol_0)
   Genes: kb|g.261665.CDS.954

Genes: kb|g.261665.CDS.954, kb|g.261665.CDS.1068, kb|g.261665.CDS.1043, kb|g.261665.CDS.1062, kb|g.261665.CDS.607, kb|g.261665.CDS.525, kb|g.261665.CDS.391, kb|g.261665.CDS.1069, kb|g.261665.CDS.942, kb|g.261665.CDS.150, kb|g.261665.CDS.1064, kb|g.261665.CDS.1063, kb|g.261665.CDS.1067, kb|g.261665.CDS.524, kb|g.261665.CDS.1066, kb|g.261665.CDS.1065